One subsystem of AGORA 1.03 Staphylococcus pasteuri SP1, a genome-scale metabolic model of Staphylococcus pasteuri SP1: 5 reactions and 6 genes.

1. L-arabinitol:NADP oxidoreductase
   L-arabinitol + NADP+ ⇌ L-arabinose + H+ + NADPH  (cytosol)
   Genes: g.208650.CDS.119 or g.208650.CDS.1272

2. L-arabinose isomerase, EC 5.3.1.4, 5.3.1.5
   L-arabinose ⇌ L-Ribulose  (cytosol)
   Genes: g.208650.CDS.1411

3. D ribose aldose ketose isomerase
   D-ribose ⇌ D-ribulose  (cytosol)
   Genes: g.208650.CDS.2152

4. L-ribulose-5-phosphate 3-epimerase
   L-Ribulose 5-phosphate ⇌ L-Xylulose 5-phosphate  (cytosol)
   Genes: g.208650.CDS.148

5. xylose isomerase, EC 5.3.1.5
   aldehydo-D-xylose ⇌ D-xylulose  (cytosol)
   Genes: g.208650.CDS.2294

Subsystem: Pentose and glucuronate interconversions